A KEGG organism pathway
Organism: Bacillus subtilis subsp. subtilis 6051-HGW (Prokaryotes > Bacteria > Bacilli > Bacillus)
Genes are placed on KEGG's reference pathway by orthology. The organism may not use every step.

Reaction sequence 1
1. Phosphatidate => CDP-diacylglycerol. CTP + Phosphatidate <=> Diphosphate + CDP-diacylglycerol (R01799, EC 2.7.7.41). Catalysed by phosphatidate cytidylyltransferase: cdsA (BSU6051_16540).
2. CDP-diacylglycerol => Phosphatidylserine. CDP-diacylglycerol + L-Serine <=> CMP + Phosphatidylserine (R01800, EC 2.7.8.8). Catalysed by CDP-diacylglycerol---serine O-phosphatidyltransferase: pssA (BSU6051_02270).
3. Phosphatidylserine => Phosphatidylethanolamine. Phosphatidylserine <=> Phosphatidylethanolamine + CO2 (R02055, EC 4.1.1.65). Catalysed by phosphatidylserine decarboxylase: psd (BSU6051_02290).

Further reactions
  1,2-Diacyl-sn-glycerol => Phosphatidate. ATP + 1,2-Diacyl-sn-glycerol <=> ADP + Phosphatidate (R02240, EC 2.7.1.107). Catalysed by diacylglycerol kinase (ATP): dagK (BSU6051_06720).
  sn-Glycero-3-phosphocholine => sn-Glycerol 3-phosphate + Choline. sn-Glycero-3-phosphocholine + H2O <=> Choline + sn-Glycerol 3-phosphate (R01030, EC 3.1.4.46). Catalysed by glycerophosphoryl diester phosphodiesterase: glpQ (BSU6051_02130), yhdW (BSU6051_09620), yqiK (BSU6051_24180).
  sn-Glycerol 3-phosphate <=> Glycerone phosphate. sn-Glycerol 3-phosphate + NAD+ <=> Glycerone phosphate + NADH + H+ (R00842, EC 1.1.1.94). Catalysed by glycerol-3-phosphate dehydrogenase (NAD(P)+): gpsA (BSU6051_22830).
  1-Acyl-sn-glycerol 3-phosphate => Phosphatidate. Phosphatidate + CoA <=> 1-Acyl-sn-glycerol 3-phosphate + Acyl-CoA (R02241, EC 2.3.1.51). Catalysed by 1-acyl-sn-glycerol-3-phosphate acyltransferase: plsC (BSU6051_09540).
  Glycerone phosphate => sn-Glycerol 1-phosphate. sn-Glycerol 1-phosphate + NAD+ <=> Glycerone phosphate + NADH + H+ (R05679, EC 1.1.1.261). Catalysed by glycerol-1-phosphate dehydrogenase [NAD(P)+]: araM (BSU6051_28760).
  sn-Glycerol 1-phosphate => Heptaprenylglyceryl phosphate. sn-Glycerol 1-phosphate + all-trans-Heptaprenyl diphosphate <=> Heptaprenylglyceryl phosphate + Diphosphate (R12699, EC 2.5.1.-). Catalysed by heptaprenylglyceryl phosphate synthase: pcrB (BSU6051_06600).
  Heptaprenylglycerol => Diacetylheptaprenylglycerol. Heptaprenylglycerol + 2 Acetyl-CoA <=> Diacetylheptaprenylglycerol + 2 CoA (R12701, EC 2.3.1.-). Catalysed by heptaprenylglycerol acetyltransferase: yvoF (BSU6051_34960).
  Glycerone phosphate => sn-Glycerol 1-phosphate. sn-Glycerol 1-phosphate + NADP+ <=> Glycerone phosphate + NADPH + H+ (R05680, EC 1.1.1.261). Catalysed by glycerol-1-phosphate dehydrogenase [NAD(P)+]: araM.
  sn-Glycerol 3-phosphate <=> Glycerone phosphate. sn-Glycerol 3-phosphate + NADP+ <=> Glycerone phosphate + NADPH + H+ (R00844, EC 1.1.1.94). Catalysed by glycerol-3-phosphate dehydrogenase (NAD(P)+): gpsA.
  sn-Glycerol 3-phosphate <=> Glycerone phosphate. sn-Glycerol 3-phosphate + FAD <=> Glycerone phosphate + FADH2 (R00848, EC 1.1.5.3). Catalysed by glycerol-3-phosphate dehydrogenase: glpD (BSU6051_09300).
  sn-Glycerol 3-phosphate => CDP-glycerol. CTP + sn-Glycerol 3-phosphate <=> Diphosphate + CDP-glycerol (R00856, EC 2.7.7.39). Catalysed by glycerol-3-phosphate cytidylyltransferase: tagD (BSU6051_35740).
  sn-Glycerol 3-phosphate => 1-Acyl-sn-glycerol 3-phosphate. Acyl phosphate + sn-Glycerol 3-phosphate <=> 1-Acyl-sn-glycerol 3-phosphate + Orthophosphate (R12241, EC 2.3.1.275). Catalysed by acyl phosphate:glycerol-3-phosphate acyltransferase: plsY (BSU6051_18070).
  sn-Glycero-3-phosphoethanolamine => Ethanolamine + sn-Glycerol 3-phosphate. sn-Glycero-3-phosphoethanolamine + H2O <=> Ethanolamine + sn-Glycerol 3-phosphate (R01470, EC 3.1.4.46). Catalysed by glycerophosphoryl diester phosphodiesterase: glpQ, yhdW, yqiK.
  CDP-diacylglycerol => Phosphatidylglycerophosphate. CDP-diacylglycerol + sn-Glycerol 3-phosphate <=> CMP + Phosphatidylglycerophosphate (R01801, EC 2.7.8.5). Catalysed by CDP-diacylglycerol---glycerol-3-phosphate 3-phosphatidyltransferase: pgsA (BSU6051_16920).
  Phosphatidylglycerophosphate => Phosphatidylglycerol. Phosphatidylglycerophosphate + H2O <=> Phosphatidylglycerol + Orthophosphate (R02029, EC 3.1.3.27). Catalysed by phosphatidylglycerophosphatase: yqeG (BSU6051_25680).
  Phosphatidylglycerol => Cardiolipin. 2 Phosphatidylglycerol <=> Cardiolipin + Glycerol (R07390, EC 2.7.8.-). Catalysed by cardiolipin synthase A/B: clsB (BSU6051_37190), ywiE (BSU6051_37240).

Other genes on the map
  ytpA (BSU6051_30510): phospholipase component of bacilysocin synthesis or export YtpA [K01048; EC 3.1.1.5]

This pathway is Glycerophospholipid metabolism - Bacillus subtilis subsp. subtilis 6051-HGW.
KEGG pathway bsh00564
Class: Metabolism > Lipid metabolism

Modules complete in this genome
  Phosphatidylethanolamine (PE) biosynthesis, PA => PS => PE (M00093)
